Organism: Saccharomyces cerevisiae
Category: Metabolic

## Description
The biosynthesis of cardiolipin (CL) begins in the endoplasmic reticulum. Glycerone phosphate interacts with an NADPH resulting in the release of NADP and glycerol 3-phosphate. Glycerol 3-phosphate reacts with glycerol-3-phosphate O-acyltransferase resulting in the release of 1-acyl-sn-glycerol 3-phosphate (lysophosphatidic acid or LysoPA). The resulting compound reacts with an acyl-CoA via lysophosphatidate acyltransferase, resulting in the release of a phosphatidic acid (PA or 1,2-diacyl-sn-glycerol 3-phosphate). Phosphatidic acid is transported to the mitochondrial outer membrane. Once in, it gets transported into the mitochondrial inner membrane. The phosphatidic acid reacts with cytidine triphosphate through a phosphatidate cytidyltransferase resulting in the release of a CDP-diacylglycerol (CDP-DG). The resulting compound reacts with a glycerol 3-phosphate through a CDP-diacylglycerol-glycerol-3-phosphate 3-phosphatidyltransferase resulting in the release of cytidine monophosphate and phosphatidylglycerophosphate (PGP). PGP reacts with phosphatidylglycerophosphatase GEP4 resulting in the release of phosphatidylglycerol (PG). PG reacts with a CDP-DG through a cardiolipin synthase resulting in the release of CL and cytidine monophosphate. Cardiolipin remodelling begins with the removal of an acyl chain to form 1-monolysocardiolipin (1-MLCL) via the lipase Cld1p. This is followed by the enzyme Taz1p transferring an acyl chain from a phospholipid (e.g. phosphatidylcholine) to reform cardiolipin.

## Proteins
Glycerol-3-phosphate O-acyltransferase 2 (GPT2, P36148); Glycerol-3-phosphate O-acyltransferase 1 (SCT1, P32784); acyl-CoA:lyso-phospholipid acyltransferase (ALE1, Q08548); Probable 1-acyl-sn-glycerol-3-phosphate acyltransferase (SLC1, P33333); Lipase 4 (TGL4, P36165); Lysophosphatidic acid:oleoyl-CoA acyltransferase 1 (LOA1, Q06508); Lipase 5 (TGL5, Q12043); CDP-diacylglycerol--glycerol-3-phosphate 3-phosphatidyltransferase (PGS1, P25578); Phosphatidate cytidylyltransferase, mitochondrial (TAM41, P53230); Phosphatidylglycerophosphatase GEP4, mitochondrial (GEP4, P38812); Protein UPS1, mitochondrial (UPS1, Q05776); Mitochondrial distribution and morphology protein 34 (MDM34, P53083); Phosphatidate cytidylyltransferase (CDS1, P38221); Mitochondrial distribution and morphology protein 35 (MDM35, O60200); Maintenance of mitochondrial morphology protein 1 (MMM1, P41800); Mitochondrial distribution and morphology protein 10 (MDM10, P18409); Mitochondrial distribution and morphology protein 12 (MDM12, Q92328); Cardiolipin synthase (CMP-forming) (CRD1, Q07560); lipase Cldp1 (CENPK1137D_3078, N1P9W4); transacylase Taz1p (CENPK1137D_1833, N1NWI7)

## Metabolites
(2E)-Hexadecenoyl-CoA; 1-MLCL(0:0/12:0/12:0/14:0); 1-palmitoylglycerol 3-phosphate; 2-MLCL(12:0/12:0/14:0/0:0); CDP-DG(12:0/12:0); CDP-DG(14:0/24:1(11Z)); CL(12:0/12:0/14:0/24:1(11Z)); Coenzyme A; Cytidine monophosphate; Cytidine triphosphate; Glycerol 3-phosphate; Glycerone phosphate; Hydrogen Ion; NADP; NADPH; PA(12:0/12:0); PG(12:0/12:0); PGP(12:0/12:0); Palmityl-CoA; Phosphate; Pyrophosphate; Water

## Steps
1. Hydrogen Ion + Glycerone phosphate + NADPH => NADP + Glycerol 3-phosphate
2. (2E)-Hexadecenoyl-CoA + Glycerol 3-phosphate => Coenzyme A + 1-palmitoylglycerol 3-phosphate; catalysed by Glycerol-3-phosphate O-acyltransferase (GPT2, SCT1)
3. Palmityl-CoA + 1-palmitoylglycerol 3-phosphate => Coenzyme A + PA(12:0/12:0); catalysed by oleoyl-CoA: lysophosphatidate acyltransferase (LOA1, ALE1, TGL4, SLC1, TGL5)
4. Transport: PA(12:0/12:0) [Endoplasmic Reticulum] => PA(12:0/12:0) [Mitochondrial Outer Membrane]; transporter: ERMES COMPLEX (MMM1, MDM12, MDM10, MDM34)
5. Transport: PA(12:0/12:0) [Mitochondrial Outer Membrane] => PA(12:0/12:0) [Inner Membrane]; transporter: Ups1/Mdm35p heterodimer (UPS1, MDM35)
6. Cytidine triphosphate + Hydrogen Ion + PA(12:0/12:0) => CDP-DG(12:0/12:0) + Pyrophosphate; catalysed by Phosphatidate cytidylyltransferase (CDS1, TAM41); EC 2.7.7.41
7. CDP-DG(12:0/12:0) + Glycerol 3-phosphate => Cytidine monophosphate + PGP(12:0/12:0) + Hydrogen Ion; catalysed by CDP-diacylglycerol--glycerol-3-phosphate 3-phosphatidyltransferase (PGS1); EC 2.7.8.5
8. Water + PGP(12:0/12:0) => PG(12:0/12:0) + Phosphate; catalysed by Phosphatidylglycerophosphatase GEP4, mitochondrial (GEP4); EC 3.1.3.27
9. PG(12:0/12:0) + CDP-DG(14:0/24:1(11Z)) => Cytidine monophosphate + Hydrogen Ion + CL(12:0/12:0/14:0/24:1(11Z)); catalysed by Cardiolipin synthase (CMP-forming) (CRD1); EC 2.7.8.41
10. CL(12:0/12:0/14:0/24:1(11Z)) => CL(12:0/12:0/14:0/24:1(11Z)) (the change is not specified)
11. CL(12:0/12:0/14:0/24:1(11Z)) => 1-MLCL(0:0/12:0/12:0/14:0); catalysed by lipase Cldp1 (CENPK1137D_3078)
12. 1-MLCL(0:0/12:0/12:0/14:0) => 2-MLCL(12:0/12:0/14:0/0:0)
13. 2-MLCL(12:0/12:0/14:0/0:0) => 2-MLCL(12:0/12:0/14:0/0:0) (the change is not specified)
14. 2-MLCL(12:0/12:0/14:0/0:0) => CL(12:0/12:0/14:0/24:1(11Z)); catalysed by transacylase Taz1p (CENPK1137D_1833)

Pathway: Cardiolipin Biosynthesis CL(12:0/12:0/14:0/24:1(11Z)) (SMP0005093, PW005891)